Cardiolipin Biosynthesis CL(20:5(5Z,8Z,11Z,14Z,17Z)/18:1(9Z)/16:1(9Z)/20:5(5Z,8Z,11Z,14Z,17Z)) (SMP0241084)

Organism: Homo sapiens
Category: Metabolite Pathway / Metabolic

Description
Cardiolipin (CL) is an important component of the inner mitochondrial membrane where it constitutes about 20% of the total lipid composition. It is essential for the optimal function of numerous enzymes that are involved in mitochondrial energy metabolism (Wikipedia). Cardiolipin biosynthesis occurs mainly in the mitochondria, but there also exists an alternative synthesis route for CDP-diacylglycerol that takes place in the endoplasmic reticulum. This second route may supplement this pathway. All membrane-localized enzymes are coloured dark green in the image. First, dihydroxyacetone phosphate (or glycerone phosphate) from glycolysis is used by the cytosolic enzyme glycerol-3-phosphate dehydrogenase [NAD(+)] to synthesize sn-glycerol 3-phosphate. Second, the mitochondrial outer membrane enzyme glycerol-3-phosphate acyltransferase esterifies an acyl-group to the sn-1 position of sn-glycerol 3-phosphate to form 1-acyl-sn-glycerol 3-phosphate (lysophosphatidic acid or LPA). Third, the enzyme 1-acyl-sn-glycerol-3-phosphate acyltransferase converts LPA into phosphatidic acid (PA or 1,2-diacyl-sn-glycerol 3-phosphate) by esterifying an acyl-group to the sn-2 position of the glycerol backbone. PA is then transferred to the inner mitochondrial membrane to continue cardiolipin synthesis. Fourth, magnesium-dependent phosphatidate cytidylyltransferase catalyzes the conversion of PA into CDP-diacylglycerol. Fifth, CDP-diacylglycerol--glycerol-3-phosphate 3-phosphatidyltransferase synthesizes phosphatidylglycerophosphate (PGP). Sixth, phosphatidylglycerophosphatase and protein-tyrosine phosphatase dephosphorylates PGP to form phosphatidylglycerol (PG). Last, cardiolipin synthase catalyzes the synthesis of cardiolipin by transferring a phosphatidyl group from a second CDP-diacylglycerol to PG. It requires a divalent metal cation cofactor.

Reactions among these elements
1. Dihydroxyacetone phosphate + NADH => Glycerol 3-phosphate + NAD; catalyst: Glycerol-3-phosphate dehydrogenase [NAD(+)], cytoplasmic (GPD1)
2. Eicosapentaenoyl-CoA + Glycerol 3-phosphate => Coenzyme A + LysoPA(20:5(5Z,8Z,11Z,14Z,17Z)/0:0); catalyst: Glycerol-3-phosphate acyltransferase (GPAM)

Proteins
Glycerol-3-phosphate dehydrogenase [NAD(+)], cytoplasmic (GPD1, P21695); 1-Acyl-sn-glycerol-3-phosphate acyltransferase epsilon (AGPAT5, Q9NUQ2); Phosphatidate cytidylyltransferase 2 (CDS2, O95674); CDP-diacylglycerol--glycerol-3-phosphate 3-phosphatidyltransferase, mitochondrial (PGS1, Q32NB8); Phosphatidylglycerophosphatase and protein-tyrosine phosphatase 1 (PTPMT1, Q8WUK0); Cardiolipin synthase (CRLS1, Q9UJA2); Glycerol-3-phosphate acyltransferase

Genes in the diagram
GPAM

Metabolites
CDP-DG(16:1(9Z)/20:5(5Z,8Z,11Z,14Z,17Z)); Coenzyme A; Cytidine monophosphate; Cytidine triphosphate; Dihydroxyacetone phosphate; Eicosapentaenoyl-CoA; Glycerol 3-phosphate; Hydrogen Ion; LysoPA(20:5(5Z,8Z,11Z,14Z,17Z)/0:0); NAD; NADH; Oleoyl-CoA; PA(20:5(5Z,8Z,11Z,14Z,17Z)/18:1(9Z)); PG(16:0/16:0); Phosphate; Pyrophosphate; Water

References
PMID 16678169, PMID 21173190, PMID 22409430, PMID 18238778, PMID 16460752, PMID 24549054, PMID 7772607, PMID 14702039, PMID 17974005